One subsystem of metaCycRxns (SysBioChalmers/RAVEN), a genome-scale metabolic model of an organism or community that the file does not name: 9 reactions.

1. RXN-14506
   5-Phosphoribosylamine → 2'-hydroxypyridoxine
   Evidence: PMID 12777485

2. 2'-hydroxypyridoxol hydratase
   2'-hydroxypyridoxine + A(H2) → an oxidized electron carrier + Pyridoxol + H2O
   Evidence: PMID 11971684

3. Pyridoxine:NADP+ 4-oxidoreductase, EC 1.1.1.65
   NADP + Pyridoxol ⇌ NADPH + H+ + Pyridoxal

4. ATP:pyridoxal 5'-phosphotransferase, EC 2.7.1.35
   ATP + Pyridoxal → ADP + H+ + Pyridoxal phosphate

5. RXN3O-3797
   Pyridoxal phosphate + -His- → 4-Amino-5-phosphomethyl-2-methylpyrimidine + THI5
   Evidence: PMID 14570482, 2643995, 12777485, 18388401

6. ATP:4-amino-2-methyl-5-phosphomethylpyrimidine phosphotransferase, EC 2.7.4.7
   4-Amino-5-phosphomethyl-2-methylpyrimidine + ATP → ADP + 4-Amino-2-methyl-5-diphosphomethylpyrimidine

7. ATP:pyridoxal 5'-phosphotransferase, EC 2.7.1.35
   ATP + Pyridoxol → ADP + H+ + Pyridoxine phosphate

8. Pyridoxine 5-phosphate:oxygen oxidoreductase (deaminating), EC 1.4.3.5
   O2 + Pyridoxine phosphate → H2O2 + Pyridoxal phosphate

9. 5-Phosphoribosylamine:pyrophosphate phosphoribosyltransferase, EC 2.4.2.14
   5-Phosphoribosylamine + L-Glutamate + PPi ⇌ L-Glutamine + PRPP + H2O

Subsystem: 4-amino-2-methyl-5-diphosphomethylpyrimidine biosynthesis (yeast)